One subsystem of EMBL GEMs Lactobacillus plantarum WCFS1, a genome-scale metabolic model of Lactobacillus plantarum WCFS1: 10 reactions and 11 genes.
The model file names no subsystems; reactions are grouped by the subsystem or pathway that their identifiers have in BiGG, VMH, KEGG or MetaCyc, so a group may be only a fragment of its pathway.

- Acetate + ATP <-> Acetyl phosphate + ADP in the cytosol. Acetate kinase (EC 2.7.2.15), encoded by YP_004888348.1.
- Acetyl-CoA + Phosphate <-> Acetyl phosphate + CoA in the cytosol. Phosphotransacetylase (EC 2.3.1.8), encoded by YP_004888780.1.
- Ethanol + NAD+ <-> Acetaldehyde + H+ + NADH in the cytosol. Alcohol dehydrogenase (ethanol) (EC 1.1.1.71), encoded by YP_004888246.1.
- Acetaldehyde + CoA + NAD+ <-> Acetyl-CoA + H+ + NADH in the cytosol. Acetaldehyde dehydrogenase (acetylating) (EC 1.2.1.10), encoded by YP_004891130.1.
- Acetol + H+ + NADPH -> (S)-Propane-1,2-diol + NADP+ in the cytosol. Aldose reductase (acetol), no gene assigned.
- L-Lactate <-> D-Lactate in the cytosol. Lactate racemase (EC 5.1.2.1), encoded by YP_004888174.1.
- D-Lactate + NAD+ <-> H+ + NADH + Pyruvate in the cytosol. D-lactate dehydrogenase (EC 1.1.1.28), encoded by YP_004889815.1.
- CoA + Pyruvate -> Acetyl-CoA + Formate in the cytosol. Pyruvate formate lyase (EC 2.3.1.54), encoded by YP_004890827.1 or (YP_004890257.1 and YP_004890259.1) or (YP_004890827.1 and YP_004890828.1).
- CoA + H+ + Pyruvate + Flavodoxin (oxidized) - obsolete -> Acetyl-CoA + CO2 + Flavodoxin (reduced) - obsolete in the cytosol. Pyruvate flavodoxin oxidoreductase (EC 1.2.7.-, 1.2.7.1), no gene assigned.
- H+ + H2O + 1.5 O2 + Phosphate + Pyruvate -> Acetyl phosphate + CO2 + 2 Hydrogen peroxide in the cytosol. Pyruvate Oxidase (2), encoded by YP_004891062.1.

Subsystem: Pyruvate metabolism